ALA transport in Acinetobacter baumannii strain 470.2675
Subsystem of iCN718 strain model 470.2675, a genome-scale metabolic model of Acinetobacter baumannii strain 470.2675. It holds 3 reactions and 1 gene.

1. L-alanine transport via ABC system
   L-Alanine [extracellular space] + ATP C10H12N5O13P3 [cytosol] + H2O [cytosol] => ADP C10H12N5O10P2 [cytosol] + L-Alanine [cytosol] + H+ [cytosol] + Phosphate [cytosol]

2. L alanine reversible transport via proton symport
   L-Alanine [extracellular space] + H+ [extracellular space] => L-Alanine [cytosol] + H+ [cytosol]

3. Alanine-Sodium symporter
   L-Alanine [extracellular space] + Sodium [extracellular space] => L-Alanine [cytosol] + Sodium [cytosol]
   Genes: ABAYE0689